Biotin metabolism in Mycobacterium abscessus 6G 0125 R
Subsystem of AGORA2 Mycobacterium abscessus 6G 0125 R, a genome-scale metabolic model of Mycobacterium abscessus 6G 0125 R, version 2.01. It holds 7 reactions and 5 genes.
Reactions are grouped by the subsystem they have in other AGORA2 strains.

- L-alanine + H+ + Pimeloyl-CoA <=> 8-Amino-7-oxononanoate + CO2 + CoA in the cytoplasm. 8-amino-7-oxononanoate synthase (EC 2.3.1.47), no gene assigned.
- 8-Amino-7-oxononanoate + S-Adenosyl-L-methionine <=> S-Adenosyl-4-methylthio-2-oxobutanoate + 7,8-Diaminononanoate in the cytoplasm. adenosylmethionine-8-amino-7-oxononanoate transaminase (EC 2.6.1.62), encoded by 1001740.3.1749.peg.
- ATP + CO2 + 7,8-Diaminononanoate => ADP + Dethiobiotin + 3 H+ + phosphate in the cytoplasm. dethiobiotin synthase (EC 6.3.3.3), encoded by 1001740.3.1747.peg.
- S-Adenosyl-L-methionine + Dethiobiotin + Sulfur => Biotin + 5-Deoxyadenosine + H+ + L-methionine in the cytoplasm. Biotin synthase (EC 2.8.1.6), encoded by 1001740.3.1745.peg.
- d-biotin d-sulfoxide + H+ + NADH => Biotin + H2O + NAD+ in the cytoplasm. Biotin sulfoxide reductase (EC 1.-.-.-), encoded by HJ83_RS14450.
- d-biotin d-sulfoxide + H+ + NADPH => Biotin + H2O + NADP+ in the cytoplasm. Biotin sulfoxide reductase (EC 1.-.-.-), encoded by HJ83_RS14450.
- Holocarboxylase (biotin covalent bound to Lys residue of apoC) + ATP + Bicarbonate <=> ADP + Carboxybiotin-carboxyl-carrier protein + H+ + phosphate in the cytoplasm. biotin-carboxyl-carrier-protein:carbon-dioxide ligase (ADP-forming) (EC 6.3.4.14), encoded by HJ83_RS11460 and unknown genes and HJ83_RS11460.